813.94 (emmamglass/PATHGENN): Pyruvate metabolism
Organism: Chlamydia trachomatis
3 reactions and 4 genes.
The model file names no subsystems; reactions are grouped by the subsystem or pathway that their identifiers have in BiGG, VMH, KEGG or MetaCyc, so a group may be only a fragment of its pathway.
The model names genes by KEGG entries, such as cthi:THC_1368. These are probably homologs, not this organism's own genes.

1. Glyoxalase Ii, EC 3.1.2.6
   (R)-S-Lactoylglutathione + H2O <=> GSH + D-Lactate + H+  (cytosol)
   Genes: cthi:THC_1368 or bfx:BC359_10275

2. D-Lactate Dehydrogenase, EC 1.1.1.28
   NAD + D-Lactate <=> NADH + Pyruvate + H+  (cytosol)
   Genes: mkn:MKAN_03965

3. NTP:pyruvate O2-phosphotransferase, EC 2.7.1.40
   NTP + Pyruvate <=> NDP + Phosphoenolpyruvate + H+  (cytosol)
   Genes: ctrd:SOTOND1_00350

Genes: cthi:THC_1368, bfx:BC359_10275, mkn:MKAN_03965, ctrd:SOTOND1_00350